iEcSMS35_1347 (pascalaldo/bigg_models_data): Transport, Outer Membrane
Organism: an organism or community that the file does not name
46 reactions and 24 genes.
The model file names no subsystems; reactions are grouped by the subsystem or pathway that their identifiers have in BiGG, VMH, KEGG or MetaCyc, so a group may be only a fragment of its pathway.

- 1,4-alpha-D-glucan [extracellular space] => 1,4-alpha-D-glucan [periplasm]. 1,4-alpha-D-glucan transport via diffusion (extracellular to periplasm) irreversible (EC 2.4.1.161), encoded by EcSMS35_4498.
- N-Acetylneuraminate [extracellular space] <=> N-Acetylneuraminate [periplasm]. N-acetylneuraminate transport via diffusion (extracellular to periplasm), encoded by EcSMS35_4836 or EcSMS35_2191 or EcSMS35_2364.
- Adenosine [extracellular space] <=> Adenosine [periplasm]. adenosine transport via diffusion (extracellular to periplasm), encoded by EcSMS35_0445.
- Adenosylcobalamin [extracellular space] + H+ [periplasm] => Adenosylcobalamin [periplasm] + H+ [cytosol]. Adenosylcobalimin transport via ton system (extermal), encoded by EcSMS35_4413 and (EcSMS35_1880 and EcSMS35_3290 and EcSMS35_3291).
- aerobactin minus Fe3 [periplasm] + H+ [periplasm] => aerobactin minus Fe3 [extracellular space] + H+ [cytosol]. aerobactin secretion (to extracellular), no gene assigned.
- Aerobactin [extracellular space] + H+ [periplasm] => Aerobactin [periplasm] + H+ [cytosol]. aerobactin transport via ton system (extracellular), no gene assigned.
- Cobinamide [extracellular space] + H+ [periplasm] => Cobinamide [periplasm] + H+ [cytosol]. Cobinamide transport via ton system (extermal), encoded by EcSMS35_4413 and (EcSMS35_1880 and EcSMS35_3290 and EcSMS35_3291).
- Cob(I)alamin [extracellular space] + H+ [periplasm] => Cob(I)alamin [periplasm] + H+ [cytosol]. Cob(1)alamin transport via ton system (extermal), encoded by EcSMS35_4413 and (EcSMS35_1880 and EcSMS35_3290 and EcSMS35_3291).
- Chloramphenicol [periplasm] + H+ [periplasm] => Chloramphenicol [extracellular space] + H+ [cytosol]. Chloramphenicol transport via TolC system, encoded by EcSMS35_0506 and EcSMS35_2616 and EcSMS35_3330.
- coprogen [extracellular space] + H+ [periplasm] => coprogen [periplasm] + H+ [cytosol]. Coprogen transport via ton system (extracellular), encoded by EcSMS35_2025 and (EcSMS35_1880 and EcSMS35_3290 and EcSMS35_3291).
- Cu+ [cytosol] + H+ [extracellular space] => Cu+ [extracellular space] + H+ [cytosol]. copper transport out via proton antiport, encoded by EcSMS35_0590 and EcSMS35_0591 and EcSMS35_0592 and EcSMS35_0593.
- Deoxyadenosine [extracellular space] <=> Deoxyadenosine [periplasm]. deoxyadenosine transport via diffusion (extracellular to periplasm), encoded by EcSMS35_0445.
- Deoxycytidine [extracellular space] <=> Deoxycytidine [periplasm]. deoxycytidine transport via diffusion (extracellular to periplasm), encoded by EcSMS35_0445.
- Dodecanoate (n-C12:0) [extracellular space] => Dodecanoate (n-C12:0) [periplasm]. Fatty acid (dodecanoate) transport via facilitated irreversible diffusion (extracellular to periplasm), encoded by EcSMS35_2503.
- doxorubicin [periplasm] + H+ [periplasm] => doxorubicin [extracellular space] + H+ [cytosol]. Doxorubicin transport via TolC system, encoded by EcSMS35_0506 and EcSMS35_2616 and EcSMS35_3330.
- Deoxyuridine [extracellular space] <=> Deoxyuridine [periplasm]. deoxyuridine transport via diffusion (extracellular to periplasm), encoded by EcSMS35_0445.
- ferric 2,3-dihydroxybenzoylserine [extracellular space] + H+ [periplasm] => ferric 2,3-dihydroxybenzoylserine [periplasm] + H+ [cytosol]. ferric 2,3-dihydroxybenzoylserine transport via ton system (extracellular), encoded by (EcSMS35_0829 and (EcSMS35_1880 and EcSMS35_3290 and EcSMS35_3291)) or (EcSMS35_2302 and (EcSMS35_1880 and EcSMS35_3290 and EcSMS35_3291)).
- Fe(III)hydroxamate [extracellular space] + H+ [periplasm] => Fe(III)hydroxamate [periplasm] + H+ [cytosol]. Fe(III)hydroxamine transport via ton system (extracellular), encoded by EcSMS35_0162 and (EcSMS35_1880 and EcSMS35_3290 and EcSMS35_3291).
- Ferrichrome [extracellular space] + H+ [periplasm] => Ferrichrome [periplasm] + H+ [cytosol]. ferrichrome transport via ton system (extracellular), encoded by EcSMS35_0162 and (EcSMS35_1880 and EcSMS35_3290 and EcSMS35_3291).
- Fe-enterobactin [extracellular space] + H+ [periplasm] => Fe-enterobactin [periplasm] + H+ [cytosol]. Fe-enterobactin transport via ton system (extracellular), encoded by EcSMS35_0602 and (EcSMS35_1880 and EcSMS35_3290 and EcSMS35_3291).
- ferroxamine [extracellular space] + H+ [periplasm] => ferroxamine [periplasm] + H+ [cytosol]. ferroxamine transport via ton system (extracellular), encoded by EcSMS35_0162 and (EcSMS35_1880 and EcSMS35_3290 and EcSMS35_3291).
- fusidic acid [periplasm] + H+ [periplasm] => fusidic acid [extracellular space] + H+ [cytosol]. Fusidic acid transport via TolC system, encoded by EcSMS35_0506 and EcSMS35_2616 and EcSMS35_3330.
- Guanine [extracellular space] <=> Guanine [periplasm]. Guanine transport via diffusion (extracellular to periplasm), encoded by EcSMS35_0445.
- Hexadecanoate (n-C16:0) [extracellular space] => Hexadecanoate (n-C16:0) [periplasm]. Hexadecanoate transport via facilitated irreversible diffusion (extracellular to periplasm), encoded by EcSMS35_2503.
- Hexadecenoate (n-C16:1) [extracellular space] => Hexadecenoate (n-C16:1) [periplasm]. Hexadecenoate transport via facilitated irreversible diffusion (extracellular to periplasm), encoded by EcSMS35_2503.
- Inosine [extracellular space] <=> Inosine [periplasm]. inosine transport via diffusion (extracellular to periplasm), encoded by EcSMS35_0445.
- Maltohexaose [extracellular space] => Maltohexaose [periplasm]. maltohexaose transport via diffusion (extracellular to periplasm) irreversible, encoded by EcSMS35_4498.
- Maltopentaose [extracellular space] => Maltopentaose [periplasm]. maltopentaoseMaltotriose transport via diffusion (extracellular to periplasm) irreversible, encoded by EcSMS35_4498.
- Maltotriose [extracellular space] => Maltotriose [periplasm]. Maltotriose transport via diffusion (extracellular to periplasm) irreversible, encoded by EcSMS35_4498.
- Maltotetraose [extracellular space] => Maltotetraose [periplasm]. maltotetraoseMaltotriose transport via diffusion (extracellular to periplasm) irreversible, encoded by EcSMS35_4498.
- Maltose [extracellular space] => Maltose [periplasm]. maltoseMaltotriose transport via diffusion (extracellular to periplasm) irreversible, encoded by EcSMS35_4498.
- H+ [periplasm] + minocycline [periplasm] => H+ [cytosol] + minocycline [extracellular space]. Minocycline transport via TolC system, encoded by EcSMS35_0506 and EcSMS35_2616 and EcSMS35_3330.
- myo-Inositol hexakisphosphate [extracellular space] => myo-Inositol hexakisphosphate [periplasm]. myo-inositol phosphate transport via diffusion (extracellular to periplasm), no gene assigned.
- octadecanoate (n-C18:0) [extracellular space] => octadecanoate (n-C18:0) [periplasm]. Octadecanoate transport via facilitated irreversible diffusion (extracellular to periplasm), encoded by EcSMS35_2503.
- octadecenoate (n-C18:1) [extracellular space] => octadecenoate (n-C18:1) [periplasm]. Octadecenoate (n-C18:1) transport via facilitated irreversible diffusion (extracellular to periplasm), encoded by EcSMS35_2503.
- Protoheme [periplasm] => Protoheme [extracellular space]. protoheme transport irreversible out via diffusion (periplasm to extracellular), no gene assigned.
- tetradecanoate (n-C14:0) [extracellular space] => tetradecanoate (n-C14:0) [periplasm]. Tetradecanoate transport via facilitated irreversible diffusion (extracellular to periplasm), encoded by EcSMS35_2503.
- tetradecenoate (n-C14:1) [extracellular space] => tetradecenoate (n-C14:1) [periplasm]. Tetradecenoate transport via facilitated irreversible diffusion (extracellular to periplasm), encoded by EcSMS35_2503.
- H+ [periplasm] + tetracycline [periplasm] => H+ [cytosol] + tetracycline [extracellular space]. Tetracycline transport via TolC system, encoded by EcSMS35_0506 and EcSMS35_2616 and EcSMS35_3330.
- Uridine [extracellular space] <=> Uridine [periplasm]. uridine transport via diffusion (extracellular to periplasm), encoded by EcSMS35_0445.
- H+ [periplasm] + Salmochelin-S4-Fe-III [extracellular space] => H+ [cytosol] + Salmochelin-S4-Fe-III [periplasm]. Salmochelin S4 Fe III transport via ton system extracellular, encoded by (EcSMS35_0602 or EcSMS35_2302) and (EcSMS35_1880 and EcSMS35_3290 and EcSMS35_3291).
- 4-Hydroxyphenylacetate [extracellular space] <=> 4-Hydroxyphenylacetate [periplasm]. 4-hydroxyphenylacetate transport via diffusion (extracellular to periplasm), encoded by EcSMS35_0295 or EcSMS35_2191 or EcSMS35_1776 or EcSMS35_2364.
- novobiocin [extracellular space] <=> novobiocin [periplasm]. Novobiocin transport via diffusion (extracellular to periplasm), spontaneous (no gene).
- H+ [periplasm] + novobiocin [periplasm] => H+ [cytosol] + novobiocin [extracellular space]. Novobiocin transport via TolC system, encoded by EcSMS35_0506 and EcSMS35_2616 and EcSMS35_3330.
- rifampin [extracellular space] <=> rifampin [periplasm]. Rifampin transport via diffusion (extracellular to periplasm), spontaneous (no gene).
- H+ [periplasm] + rifampin [periplasm] => H+ [cytosol] + rifampin [extracellular space]. Rifampin transport via TolC system, encoded by EcSMS35_0506 and EcSMS35_2616 and EcSMS35_3330.

Genes: EcSMS35_4498, EcSMS35_4836, EcSMS35_2191, EcSMS35_2364, EcSMS35_0445, EcSMS35_4413, EcSMS35_1880, EcSMS35_3290, EcSMS35_3291, EcSMS35_0506, EcSMS35_2616, EcSMS35_3330, EcSMS35_2025, EcSMS35_0590, EcSMS35_0591, EcSMS35_0592, EcSMS35_0593, EcSMS35_2503, EcSMS35_0829, EcSMS35_2302, EcSMS35_0162, EcSMS35_0602, EcSMS35_0295, EcSMS35_1776